Eucalyptus_grandis_SEED_model (dengxiao01/model_contorl): heterolactic fermentation
Organism: Eucalyptus grandis
3 reactions and 2 genes.
The model file names no subsystems; reactions are grouped by the subsystem or pathway that their identifiers have in BiGG, VMH, KEGG or MetaCyc, so a group may be only a fragment of its pathway.

- NAD + 6-Phospho-D-gluconate → NADH + CO2 + D-Ribulose5-phosphate in the cytosol_0. rxn11040 (EC 1.1.1.343, 1.1.1.44), encoded by Eucgr.D01779.1 or Eucgr.I02092.1.
- NAD + 6-Phospho-D-gluconate → NADH + CO2 + D-Ribulose5-phosphate in the stroma_0. rxn11040 (EC 1.1.1.343, 1.1.1.44), encoded by Eucgr.D01779.1 or Eucgr.I02092.1.
- NAD + 6-Phospho-D-gluconate → NADH + CO2 + D-Ribulose5-phosphate in the mitochondria_0. rxn11040 (EC 1.1.1.343, 1.1.1.44), encoded by Eucgr.D01779.1 or Eucgr.I02092.1.

Genes: Eucgr.D01779.1, Eucgr.I02092.1